Biosynthesis of cofactors - Corynebacterium jamesii
KEGG pathway cjam01240
Organism: Corynebacterium jamesii (Prokaryotes > Bacteria > Actinomycetota > Corynebacterium)
Derived from the reference map by orthology, which does not show that the pathway is active here.
Only part of this genome's gene assignments is listed here.
Class: Pathway map

[Pyrimidine ribonucleotide biosynthesis, UMP => UDP/UTP,CDP/CTP (module M00052, partly present)]
1) UMP <=> UDP. ATP + UMP <=> ADP + UDP (R00158, EC 2.7.4.22). Catalysed by uridylate kinase: pyrH (ACKFRT_02140).
2) UDP <=> UTP. ATP + UDP <=> ADP + UTP (R00156, EC 2.7.4.6). Catalysed by nucleoside-diphosphate kinase: ndk (ACKFRT_05735).
3) UTP => CTP. Reaction R00571 or R00573.
4) CTP <=> CDP. ATP + CDP <=> ADP + CTP (R00570, EC 2.7.4.6). Catalysed by nucleoside-diphosphate kinase: ndk.

[Further reactions]
- L-Glutamate => L-Glutamyl-tRNA(Glu). tRNA(Glu) + L-Glutamate + ATP <=> L-Glutamyl-tRNA(Glu) + Diphosphate + AMP (R05578, EC 6.1.1.17). Catalysed by glutamyl-tRNA synthetase: gltX (ACKFRT_01700).
- L-Glutamine => Carbamoyl phosphate. 2 ATP + L-Glutamine + HCO3- + H2O <=> 2 ADP + Orthophosphate + L-Glutamate + Carbamoyl phosphate (R00575, EC 6.3.5.5). Catalysed by carbamoyl-phosphate synthase large subunit: carB (ACKFRT_02915).
- Orotate + 5-Phospho-alpha-D-ribose 1-diphosphate => Orotidine 5'-phosphate. Orotidine 5'-phosphate + Diphosphate <=> Orotate + 5-Phospho-alpha-D-ribose 1-diphosphate (R01870, EC 2.4.2.10). Catalysed by orotate phosphoribosyltransferase: pyrE (ACKFRT_07445).
- ADP => ATP. ATP + NDP <=> ADP + Nucleoside triphosphate (R00331, EC 2.7.4.6). Catalysed by nucleoside-diphosphate kinase: ndk.
- Tetrahydrofolate => 5,10-Methylenetetrahydrofolate. 5,10-Methylenetetrahydrofolate + Glycine + H2O <=> Tetrahydrofolate + L-Serine (R00945, EC 2.1.2.1). Catalysed by glycine hydroxymethyltransferase: glyA (ACKFRT_00565).
- D-Ribose 5-phosphate + D-Glyceraldehyde 3-phosphate + L-Glutamine => Pyridoxal phosphate. D-Ribose 5-phosphate + D-Glyceraldehyde 3-phosphate + L-Glutamine <=> Pyridoxal phosphate + L-Glutamate + 3 H2O + Orthophosphate (R10089, EC 4.3.3.6). Catalysed by pyridoxal 5'-phosphate synthase pdxS subunit: pdxS (ACKFRT_02725).
- Enzyme N6-(dihydrolipoyl)lysine <=> Enzyme N6-(lipoyl)lysine. Enzyme N6-(dihydrolipoyl)lysine + NAD+ <=> Enzyme N6-(lipoyl)lysine + NADH + H+ (R07618, EC 1.8.1.4). Catalysed by dihydrolipoyl dehydrogenase: lpdA (ACKFRT_09420).
- L-Methionine => S-Adenosyl-L-methionine. Orthophosphate + Diphosphate + S-Adenosyl-L-methionine <=> ATP + L-Methionine + H2O (R00177, EC 2.5.1.6). Catalysed by S-adenosylmethionine synthetase: metK (ACKFRT_02945).
